Mergem of draft translated to metanetx (mergem v1.1.0) (natJimenez/eukaryo_methods): thyroid hormone metabolism II (via conjugation and/or degradation)
Organism: an organism or community that the file does not name
11 reactions and 39 genes.
The model file names no subsystems; reactions are grouped by the subsystem or pathway that their identifiers have in BiGG, VMH, KEGG or MetaCyc, so a group may be only a fragment of its pathway.

1. L-thyroxine phenol UDP-glucuronosyltransferase
   UDP-α-D-glucuronate + L-thyroxine → L-thyroxine phenolic β-D-glucuronide + UDP + H+  (cytosol)
   Genes: gp_EGV__NINE____NINE____THREE____FOUR____ZERO______FOUR____SIX______ONE__ or gp_EGW__ZERO____FIVE____FOUR____FIVE____THREE______FOUR____SIX______ONE__ or gp_EGV__NINE____NINE____FOUR____TWO____ONE______FOUR____SIX______ONE__ or gp_EGW__ONE____TWO____ZERO____ONE____ONE______FOUR____SIX______ONE__ or gp_EGW__ZERO____THREE____NINE____TWO____ZERO______FOUR____SIX______ONE__ or gp_EGV__NINE____ONE____FOUR____EIGHT____TWO______FOUR____SIX______ONE__ or gp_EGW__ONE____THREE____SIX____ZERO____TWO______FOUR____SIX______ONE__ or gp_EGW__ZERO____ZERO____ONE____NINE____ONE______FOUR____SIX______ONE__ or gp_EGV__NINE____SEVEN____SEVEN____FIVE____SIX______FOUR____SIX______ONE__ or gp_EGW__ZERO____SIX____FIVE____FOUR____ZERO______FOUR____SIX______ONE__ or gp_EGW__ZERO____FIVE____THREE____ONE____EIGHT______FOUR____SIX______ONE__ or gp_EGW__ONE____TWO____ZERO____ONE____TWO______FOUR____SIX______ONE__ or gp_EGW__ZERO____SEVEN____FOUR____ONE____THREE______FOUR____SIX______ONE__ or gp_EGV__NINE____NINE____FOUR____TWO____TWO______FOUR____SIX______ONE__ or gp_EGW__ZERO____FIVE____FOUR____FIVE____TWO______FOUR____SIX______ONE__ or gp_EGV__NINE____SEVEN____FIVE____THREE____EIGHT______FOUR____SIX______ONE__ or gp_EGW__ONE____TWO____ZERO____ONE____ZERO______FOUR____SIX______ONE__ or gp_EGW__ZERO____SEVEN____EIGHT____ZERO____EIGHT______FOUR____SIX______ONE__ or gp_EGW__ZERO____SIX____FIVE____FIVE____EIGHT______FOUR____SIX______ONE__ or gp_EGV__NINE____ONE____SEVEN____SEVEN____NINE______FOUR____SIX______ONE__ or gp_EGW__ONE____THREE____ONE____ONE____EIGHT______FOUR____SIX______ONE__ or gp_EGV__NINE____TWO____SEVEN____FIVE____SEVEN______FOUR____SIX______ONE__ or gp_EGV__NINE____FOUR____ONE____FIVE____THREE______FOUR____SIX______ONE__ or gp_EGW__ZERO____NINE____EIGHT____THREE____NINE______FOUR____SIX______ONE__ or gp_EGW__ZERO____FIVE____FOUR____FIVE____ONE______FOUR____SIX______ONE__

2. L-thyroxine acyl UDP-glucuronosyltransferase
   UDP-α-D-glucuronate + L-thyroxine → L-thyroxine acyl β-D-glucuronide + UDP + H+  (cytosol)
   Genes: gp_EGV__NINE____NINE____THREE____FOUR____ZERO______FOUR____SIX______ONE__ or gp_EGW__ZERO____FIVE____FOUR____FIVE____THREE______FOUR____SIX______ONE__ or gp_EGV__NINE____NINE____FOUR____TWO____ONE______FOUR____SIX______ONE__ or gp_EGW__ONE____TWO____ZERO____ONE____ONE______FOUR____SIX______ONE__ or gp_EGV__NINE____ONE____FOUR____EIGHT____TWO______FOUR____SIX______ONE__ or gp_EGW__ZERO____THREE____NINE____TWO____ZERO______FOUR____SIX______ONE__ or gp_EGW__ONE____THREE____SIX____ZERO____TWO______FOUR____SIX______ONE__ or gp_EGW__ZERO____ZERO____ONE____NINE____ONE______FOUR____SIX______ONE__ or gp_EGV__NINE____SEVEN____SEVEN____FIVE____SIX______FOUR____SIX______ONE__ or gp_EGW__ZERO____SIX____FIVE____FOUR____ZERO______FOUR____SIX______ONE__ or gp_EGW__ONE____TWO____ZERO____ONE____TWO______FOUR____SIX______ONE__ or gp_EGW__ZERO____FIVE____THREE____ONE____EIGHT______FOUR____SIX______ONE__ or gp_EGW__ZERO____SEVEN____FOUR____ONE____THREE______FOUR____SIX______ONE__ or gp_EGV__NINE____NINE____FOUR____TWO____TWO______FOUR____SIX______ONE__ or gp_EGW__ZERO____FIVE____FOUR____FIVE____TWO______FOUR____SIX______ONE__ or gp_EGV__NINE____SEVEN____FIVE____THREE____EIGHT______FOUR____SIX______ONE__ or gp_EGW__ONE____TWO____ZERO____ONE____ZERO______FOUR____SIX______ONE__ or gp_EGW__ZERO____SEVEN____EIGHT____ZERO____EIGHT______FOUR____SIX______ONE__ or gp_EGW__ZERO____SIX____FIVE____FIVE____EIGHT______FOUR____SIX______ONE__ or gp_EGV__NINE____ONE____SEVEN____SEVEN____NINE______FOUR____SIX______ONE__ or gp_EGW__ONE____THREE____ONE____ONE____EIGHT______FOUR____SIX______ONE__ or gp_EGV__NINE____TWO____SEVEN____FIVE____SEVEN______FOUR____SIX______ONE__ or gp_EGW__ZERO____NINE____EIGHT____THREE____NINE______FOUR____SIX______ONE__ or gp_EGV__NINE____FOUR____ONE____FIVE____THREE______FOUR____SIX______ONE__ or gp_EGW__ZERO____FIVE____FOUR____FIVE____ONE______FOUR____SIX______ONE__

3. aryl sulfotransferase
   L-thyroxine + 3'-phosphoadenylyl-sulfate → adenosine 3',5'-bisphosphate + H+ + thyroxine sulfate  (cytosol)
   Genes: gp_EGW__ONE____ZERO____ONE____SIX____EIGHT______FOUR____SIX______ONE__ or gp_EGW__ZERO____NINE____TWO____NINE____ZERO______FOUR____SIX______ONE__ or gp_EGW__ONE____TWO____EIGHT____FIVE____THREE______FOUR____SIX______ONE__ or gp_EGW__ZERO____FIVE____FOUR____FIVE____FIVE______FOUR____SIX______ONE__ or gp_EGW__ZERO____EIGHT____THREE____THREE____SEVEN______FOUR____SIX______ONE__ or gp_EGW__ZERO____NINE____TWO____NINE____ONE______FOUR____SIX______ONE__ or gp_EGW__ZERO____FIVE____FOUR____FIVE____SIX______FOUR____SIX______ONE__ or gp_EGW__ONE____ONE____FOUR____ZERO____FIVE______FOUR____SIX______ONE__ or gp_EGW__ONE____ONE____FOUR____ZERO____SIX______FOUR____SIX______ONE__ or gp_EGW__ONE____FOUR____FOUR____NINE____ONE______FOUR____SIX______ONE__ or gp_EGW__ONE____FOUR____FOUR____NINE____ZERO______FOUR____SIX______ONE__

4. glucuronosyltransferase
   UDP-α-D-glucuronate + tetraiodothyroacetate → tetraiodothyroacetate ether glucuronide + UDP + H+  (cytosol)
   Genes: gp_EGV__NINE____NINE____THREE____FOUR____ZERO______FOUR____SIX______ONE__ or gp_EGW__ZERO____FIVE____FOUR____FIVE____THREE______FOUR____SIX______ONE__ or gp_EGV__NINE____NINE____FOUR____TWO____ONE______FOUR____SIX______ONE__ or gp_EGW__ONE____TWO____ZERO____ONE____ONE______FOUR____SIX______ONE__ or gp_EGW__ZERO____THREE____NINE____TWO____ZERO______FOUR____SIX______ONE__ or gp_EGV__NINE____ONE____FOUR____EIGHT____TWO______FOUR____SIX______ONE__ or gp_EGW__ONE____THREE____SIX____ZERO____TWO______FOUR____SIX______ONE__ or gp_EGW__ZERO____ZERO____ONE____NINE____ONE______FOUR____SIX______ONE__ or gp_EGV__NINE____SEVEN____SEVEN____FIVE____SIX______FOUR____SIX______ONE__ or gp_EGW__ONE____TWO____ZERO____ONE____TWO______FOUR____SIX______ONE__ or gp_EGW__ZERO____SIX____FIVE____FOUR____ZERO______FOUR____SIX______ONE__ or gp_EGW__ZERO____FIVE____THREE____ONE____EIGHT______FOUR____SIX______ONE__ or gp_EGW__ZERO____SEVEN____FOUR____ONE____THREE______FOUR____SIX______ONE__ or gp_EGV__NINE____NINE____FOUR____TWO____TWO______FOUR____SIX______ONE__ or gp_EGW__ZERO____FIVE____FOUR____FIVE____TWO______FOUR____SIX______ONE__ or gp_EGV__NINE____SEVEN____FIVE____THREE____EIGHT______FOUR____SIX______ONE__ or gp_EGW__ONE____TWO____ZERO____ONE____ZERO______FOUR____SIX______ONE__ or gp_EGW__ZERO____SEVEN____EIGHT____ZERO____EIGHT______FOUR____SIX______ONE__ or gp_EGW__ZERO____SIX____FIVE____FIVE____EIGHT______FOUR____SIX______ONE__ or gp_EGV__NINE____ONE____SEVEN____SEVEN____NINE______FOUR____SIX______ONE__ or gp_EGW__ONE____THREE____ONE____ONE____EIGHT______FOUR____SIX______ONE__ or gp_EGV__NINE____TWO____SEVEN____FIVE____SEVEN______FOUR____SIX______ONE__ or gp_EGV__NINE____FOUR____ONE____FIVE____THREE______FOUR____SIX______ONE__ or gp_EGW__ZERO____NINE____EIGHT____THREE____NINE______FOUR____SIX______ONE__ or gp_EGW__ZERO____FIVE____FOUR____FIVE____ONE______FOUR____SIX______ONE__

5. glucuronosyltransferase
   UDP-α-D-glucuronate + tetraiodothyroacetate → tetraiodothyroacetate ester glucuronide + UDP  (cytosol)
   Genes: gp_EGV__NINE____NINE____THREE____FOUR____ZERO______FOUR____SIX______ONE__ or gp_EGW__ZERO____FIVE____FOUR____FIVE____THREE______FOUR____SIX______ONE__ or gp_EGV__NINE____NINE____FOUR____TWO____ONE______FOUR____SIX______ONE__ or gp_EGW__ONE____TWO____ZERO____ONE____ONE______FOUR____SIX______ONE__ or gp_EGW__ZERO____THREE____NINE____TWO____ZERO______FOUR____SIX______ONE__ or gp_EGV__NINE____ONE____FOUR____EIGHT____TWO______FOUR____SIX______ONE__ or gp_EGW__ONE____THREE____SIX____ZERO____TWO______FOUR____SIX______ONE__ or gp_EGW__ZERO____ZERO____ONE____NINE____ONE______FOUR____SIX______ONE__ or gp_EGV__NINE____SEVEN____SEVEN____FIVE____SIX______FOUR____SIX______ONE__ or gp_EGW__ONE____TWO____ZERO____ONE____TWO______FOUR____SIX______ONE__ or gp_EGW__ZERO____SIX____FIVE____FOUR____ZERO______FOUR____SIX______ONE__ or gp_EGW__ZERO____FIVE____THREE____ONE____EIGHT______FOUR____SIX______ONE__ or gp_EGW__ZERO____SEVEN____FOUR____ONE____THREE______FOUR____SIX______ONE__ or gp_EGV__NINE____NINE____FOUR____TWO____TWO______FOUR____SIX______ONE__ or gp_EGW__ZERO____FIVE____FOUR____FIVE____TWO______FOUR____SIX______ONE__ or gp_EGV__NINE____SEVEN____FIVE____THREE____EIGHT______FOUR____SIX______ONE__ or gp_EGW__ONE____TWO____ZERO____ONE____ZERO______FOUR____SIX______ONE__ or gp_EGW__ZERO____SEVEN____EIGHT____ZERO____EIGHT______FOUR____SIX______ONE__ or gp_EGW__ZERO____SIX____FIVE____FIVE____EIGHT______FOUR____SIX______ONE__ or gp_EGV__NINE____ONE____SEVEN____SEVEN____NINE______FOUR____SIX______ONE__ or gp_EGW__ONE____THREE____ONE____ONE____EIGHT______FOUR____SIX______ONE__ or gp_EGV__NINE____TWO____SEVEN____FIVE____SEVEN______FOUR____SIX______ONE__ or gp_EGV__NINE____FOUR____ONE____FIVE____THREE______FOUR____SIX______ONE__ or gp_EGW__ZERO____NINE____EIGHT____THREE____NINE______FOUR____SIX______ONE__ or gp_EGW__ZERO____FIVE____FOUR____FIVE____ONE______FOUR____SIX______ONE__

6. triiodothyroacetate acyl UDP-glucuronosyltransferase
   UDP-α-D-glucuronate + 3,3',5-triiodothyroacetate → triiodothyroacetate ester glucuronide + UDP  (cytosol)
   Genes: gp_EGV__NINE____NINE____THREE____FOUR____ZERO______FOUR____SIX______ONE__ or gp_EGW__ZERO____FIVE____FOUR____FIVE____THREE______FOUR____SIX______ONE__ or gp_EGV__NINE____NINE____FOUR____TWO____ONE______FOUR____SIX______ONE__ or gp_EGW__ONE____TWO____ZERO____ONE____ONE______FOUR____SIX______ONE__ or gp_EGV__NINE____ONE____FOUR____EIGHT____TWO______FOUR____SIX______ONE__ or gp_EGW__ZERO____THREE____NINE____TWO____ZERO______FOUR____SIX______ONE__ or gp_EGW__ONE____THREE____SIX____ZERO____TWO______FOUR____SIX______ONE__ or gp_EGW__ZERO____ZERO____ONE____NINE____ONE______FOUR____SIX______ONE__ or gp_EGV__NINE____SEVEN____SEVEN____FIVE____SIX______FOUR____SIX______ONE__ or gp_EGW__ONE____TWO____ZERO____ONE____TWO______FOUR____SIX______ONE__ or gp_EGW__ZERO____FIVE____THREE____ONE____EIGHT______FOUR____SIX______ONE__ or gp_EGW__ZERO____SIX____FIVE____FOUR____ZERO______FOUR____SIX______ONE__ or gp_EGW__ZERO____SEVEN____FOUR____ONE____THREE______FOUR____SIX______ONE__ or gp_EGV__NINE____NINE____FOUR____TWO____TWO______FOUR____SIX______ONE__ or gp_EGW__ZERO____FIVE____FOUR____FIVE____TWO______FOUR____SIX______ONE__ or gp_EGV__NINE____SEVEN____FIVE____THREE____EIGHT______FOUR____SIX______ONE__ or gp_EGW__ONE____TWO____ZERO____ONE____ZERO______FOUR____SIX______ONE__ or gp_EGW__ZERO____SEVEN____EIGHT____ZERO____EIGHT______FOUR____SIX______ONE__ or gp_EGW__ZERO____SIX____FIVE____FIVE____EIGHT______FOUR____SIX______ONE__ or gp_EGV__NINE____ONE____SEVEN____SEVEN____NINE______FOUR____SIX______ONE__ or gp_EGW__ONE____THREE____ONE____ONE____EIGHT______FOUR____SIX______ONE__ or gp_EGV__NINE____TWO____SEVEN____FIVE____SEVEN______FOUR____SIX______ONE__ or gp_EGV__NINE____FOUR____ONE____FIVE____THREE______FOUR____SIX______ONE__ or gp_EGW__ZERO____NINE____EIGHT____THREE____NINE______FOUR____SIX______ONE__ or gp_EGW__ZERO____FIVE____FOUR____FIVE____ONE______FOUR____SIX______ONE__

7. triiodothyroacetate phenol UDP-glucuronosyltransferase
   UDP-α-D-glucuronate + 3,3',5-triiodothyroacetate → triiodothyroacetate ether glucuronide + UDP + H+  (cytosol)
   Genes: gp_EGV__NINE____NINE____THREE____FOUR____ZERO______FOUR____SIX______ONE__ or gp_EGW__ZERO____FIVE____FOUR____FIVE____THREE______FOUR____SIX______ONE__ or gp_EGV__NINE____NINE____FOUR____TWO____ONE______FOUR____SIX______ONE__ or gp_EGW__ONE____TWO____ZERO____ONE____ONE______FOUR____SIX______ONE__ or gp_EGV__NINE____ONE____FOUR____EIGHT____TWO______FOUR____SIX______ONE__ or gp_EGW__ZERO____THREE____NINE____TWO____ZERO______FOUR____SIX______ONE__ or gp_EGW__ONE____THREE____SIX____ZERO____TWO______FOUR____SIX______ONE__ or gp_EGW__ZERO____ZERO____ONE____NINE____ONE______FOUR____SIX______ONE__ or gp_EGV__NINE____SEVEN____SEVEN____FIVE____SIX______FOUR____SIX______ONE__ or gp_EGW__ONE____TWO____ZERO____ONE____TWO______FOUR____SIX______ONE__ or gp_EGW__ZERO____FIVE____THREE____ONE____EIGHT______FOUR____SIX______ONE__ or gp_EGW__ZERO____SIX____FIVE____FOUR____ZERO______FOUR____SIX______ONE__ or gp_EGW__ZERO____SEVEN____FOUR____ONE____THREE______FOUR____SIX______ONE__ or gp_EGV__NINE____NINE____FOUR____TWO____TWO______FOUR____SIX______ONE__ or gp_EGW__ZERO____FIVE____FOUR____FIVE____TWO______FOUR____SIX______ONE__ or gp_EGV__NINE____SEVEN____FIVE____THREE____EIGHT______FOUR____SIX______ONE__ or gp_EGW__ONE____TWO____ZERO____ONE____ZERO______FOUR____SIX______ONE__ or gp_EGW__ZERO____SEVEN____EIGHT____ZERO____EIGHT______FOUR____SIX______ONE__ or gp_EGW__ZERO____SIX____FIVE____FIVE____EIGHT______FOUR____SIX______ONE__ or gp_EGV__NINE____ONE____SEVEN____SEVEN____NINE______FOUR____SIX______ONE__ or gp_EGW__ONE____THREE____ONE____ONE____EIGHT______FOUR____SIX______ONE__ or gp_EGV__NINE____TWO____SEVEN____FIVE____SEVEN______FOUR____SIX______ONE__ or gp_EGW__ZERO____NINE____EIGHT____THREE____NINE______FOUR____SIX______ONE__ or gp_EGV__NINE____FOUR____ONE____FIVE____THREE______FOUR____SIX______ONE__ or gp_EGW__ZERO____FIVE____FOUR____FIVE____ONE______FOUR____SIX______ONE__

8. L-thyroxine 5'-deiodinase
   L-thyroxine + a reduced unknown electron carrier → an oxidized unknown electron carrier + 3,5,3'-triiodo-L-thyronine + iodide + H+  (cytosol)
   Genes: gp_EGV__NINE____ONE____SEVEN____THREE____SEVEN______FOUR____SIX______ONE__ or gp_EGV__NINE____NINE____SEVEN____FOUR____EIGHT______FOUR____SIX______ONE__ or gp_EGW__ZERO____FIVE____EIGHT____ONE____NINE______FOUR____SIX______ONE__

9. glucuronosyltransferase
   UDP-α-D-glucuronate + 3,5,3'-triiodo-L-thyronine → 3,5,3'-triiodo-L-thyronine phenolic β-D-glucuronide + UDP + H+  (cytosol)
   Genes: gp_EGV__NINE____NINE____THREE____FOUR____ZERO______FOUR____SIX______ONE__ or gp_EGW__ZERO____FIVE____FOUR____FIVE____THREE______FOUR____SIX______ONE__ or gp_EGV__NINE____NINE____FOUR____TWO____ONE______FOUR____SIX______ONE__ or gp_EGW__ONE____TWO____ZERO____ONE____ONE______FOUR____SIX______ONE__ or gp_EGV__NINE____ONE____FOUR____EIGHT____TWO______FOUR____SIX______ONE__ or gp_EGW__ZERO____THREE____NINE____TWO____ZERO______FOUR____SIX______ONE__ or gp_EGW__ONE____THREE____SIX____ZERO____TWO______FOUR____SIX______ONE__ or gp_EGW__ZERO____ZERO____ONE____NINE____ONE______FOUR____SIX______ONE__ or gp_EGV__NINE____SEVEN____SEVEN____FIVE____SIX______FOUR____SIX______ONE__ or gp_EGW__ONE____TWO____ZERO____ONE____TWO______FOUR____SIX______ONE__ or gp_EGW__ZERO____FIVE____THREE____ONE____EIGHT______FOUR____SIX______ONE__ or gp_EGW__ZERO____SIX____FIVE____FOUR____ZERO______FOUR____SIX______ONE__ or gp_EGW__ZERO____SEVEN____FOUR____ONE____THREE______FOUR____SIX______ONE__ or gp_EGV__NINE____NINE____FOUR____TWO____TWO______FOUR____SIX______ONE__ or gp_EGW__ZERO____FIVE____FOUR____FIVE____TWO______FOUR____SIX______ONE__ or gp_EGV__NINE____SEVEN____FIVE____THREE____EIGHT______FOUR____SIX______ONE__ or gp_EGW__ONE____TWO____ZERO____ONE____ZERO______FOUR____SIX______ONE__ or gp_EGW__ZERO____SEVEN____EIGHT____ZERO____EIGHT______FOUR____SIX______ONE__ or gp_EGW__ZERO____SIX____FIVE____FIVE____EIGHT______FOUR____SIX______ONE__ or gp_EGV__NINE____ONE____SEVEN____SEVEN____NINE______FOUR____SIX______ONE__ or gp_EGW__ONE____THREE____ONE____ONE____EIGHT______FOUR____SIX______ONE__ or gp_EGV__NINE____TWO____SEVEN____FIVE____SEVEN______FOUR____SIX______ONE__ or gp_EGV__NINE____FOUR____ONE____FIVE____THREE______FOUR____SIX______ONE__ or gp_EGW__ZERO____NINE____EIGHT____THREE____NINE______FOUR____SIX______ONE__ or gp_EGW__ZERO____FIVE____FOUR____FIVE____ONE______FOUR____SIX______ONE__

10. glucuronosyltransferase
   UDP-α-D-glucuronate + 3,5,3'-triiodo-L-thyronine → 3,5,3'-triiodo-L-thyronine acyl β-D-glucuronide + UDP + H+  (cytosol)
   Genes: gp_EGV__NINE____NINE____THREE____FOUR____ZERO______FOUR____SIX______ONE__ or gp_EGW__ZERO____FIVE____FOUR____FIVE____THREE______FOUR____SIX______ONE__ or gp_EGV__NINE____NINE____FOUR____TWO____ONE______FOUR____SIX______ONE__ or gp_EGW__ONE____TWO____ZERO____ONE____ONE______FOUR____SIX______ONE__ or gp_EGW__ZERO____THREE____NINE____TWO____ZERO______FOUR____SIX______ONE__ or gp_EGV__NINE____ONE____FOUR____EIGHT____TWO______FOUR____SIX______ONE__ or gp_EGW__ONE____THREE____SIX____ZERO____TWO______FOUR____SIX______ONE__ or gp_EGW__ZERO____ZERO____ONE____NINE____ONE______FOUR____SIX______ONE__ or gp_EGV__NINE____SEVEN____SEVEN____FIVE____SIX______FOUR____SIX______ONE__ or gp_EGW__ZERO____SIX____FIVE____FOUR____ZERO______FOUR____SIX______ONE__ or gp_EGW__ONE____TWO____ZERO____ONE____TWO______FOUR____SIX______ONE__ or gp_EGW__ZERO____FIVE____THREE____ONE____EIGHT______FOUR____SIX______ONE__ or gp_EGW__ZERO____SEVEN____FOUR____ONE____THREE______FOUR____SIX______ONE__ or gp_EGV__NINE____NINE____FOUR____TWO____TWO______FOUR____SIX______ONE__ or gp_EGW__ZERO____FIVE____FOUR____FIVE____TWO______FOUR____SIX______ONE__ or gp_EGV__NINE____SEVEN____FIVE____THREE____EIGHT______FOUR____SIX______ONE__ or gp_EGW__ONE____TWO____ZERO____ONE____ZERO______FOUR____SIX______ONE__ or gp_EGW__ZERO____SEVEN____EIGHT____ZERO____EIGHT______FOUR____SIX______ONE__ or gp_EGW__ZERO____SIX____FIVE____FIVE____EIGHT______FOUR____SIX______ONE__ or gp_EGV__NINE____ONE____SEVEN____SEVEN____NINE______FOUR____SIX______ONE__ or gp_EGW__ONE____THREE____ONE____ONE____EIGHT______FOUR____SIX______ONE__ or gp_EGV__NINE____TWO____SEVEN____FIVE____SEVEN______FOUR____SIX______ONE__ or gp_EGW__ZERO____NINE____EIGHT____THREE____NINE______FOUR____SIX______ONE__ or gp_EGV__NINE____FOUR____ONE____FIVE____THREE______FOUR____SIX______ONE__ or gp_EGW__ZERO____FIVE____FOUR____FIVE____ONE______FOUR____SIX______ONE__

11. aryl sulfotransferase
   3,5,3'-triiodo-L-thyronine + 3'-phosphoadenylyl-sulfate → adenosine 3',5'-bisphosphate + H+ + triiodothyronine sulfate  (cytosol)
   Genes: gp_EGW__ONE____ZERO____ONE____SIX____EIGHT______FOUR____SIX______ONE__ or gp_EGW__ZERO____NINE____TWO____NINE____ZERO______FOUR____SIX______ONE__ or gp_EGW__ONE____TWO____EIGHT____FIVE____THREE______FOUR____SIX______ONE__ or gp_EGW__ZERO____FIVE____FOUR____FIVE____FIVE______FOUR____SIX______ONE__ or gp_EGW__ZERO____EIGHT____THREE____THREE____SEVEN______FOUR____SIX______ONE__ or gp_EGW__ZERO____NINE____TWO____NINE____ONE______FOUR____SIX______ONE__ or gp_EGW__ZERO____FIVE____FOUR____FIVE____SIX______FOUR____SIX______ONE__ or gp_EGW__ONE____ONE____FOUR____ZERO____FIVE______FOUR____SIX______ONE__ or gp_EGW__ONE____ONE____FOUR____ZERO____SIX______FOUR____SIX______ONE__ or gp_EGW__ONE____FOUR____FOUR____NINE____ONE______FOUR____SIX______ONE__ or gp_EGW__ONE____FOUR____FOUR____NINE____ZERO______FOUR____SIX______ONE__

Genes: gp_EGV__NINE____NINE____THREE____FOUR____ZERO______FOUR____SIX______ONE__, gp_EGW__ZERO____FIVE____FOUR____FIVE____THREE______FOUR____SIX______ONE__, gp_EGV__NINE____NINE____FOUR____TWO____ONE______FOUR____SIX______ONE__, gp_EGW__ONE____TWO____ZERO____ONE____ONE______FOUR____SIX______ONE__, gp_EGW__ZERO____THREE____NINE____TWO____ZERO______FOUR____SIX______ONE__, gp_EGV__NINE____ONE____FOUR____EIGHT____TWO______FOUR____SIX______ONE__, gp_EGW__ONE____THREE____SIX____ZERO____TWO______FOUR____SIX______ONE__, gp_EGW__ZERO____ZERO____ONE____NINE____ONE______FOUR____SIX______ONE__, gp_EGV__NINE____SEVEN____SEVEN____FIVE____SIX______FOUR____SIX______ONE__, gp_EGW__ZERO____SIX____FIVE____FOUR____ZERO______FOUR____SIX______ONE__, gp_EGW__ZERO____FIVE____THREE____ONE____EIGHT______FOUR____SIX______ONE__, gp_EGW__ONE____TWO____ZERO____ONE____TWO______FOUR____SIX______ONE__, gp_EGW__ZERO____SEVEN____FOUR____ONE____THREE______FOUR____SIX______ONE__, gp_EGV__NINE____NINE____FOUR____TWO____TWO______FOUR____SIX______ONE__, gp_EGW__ZERO____FIVE____FOUR____FIVE____TWO______FOUR____SIX______ONE__, gp_EGV__NINE____SEVEN____FIVE____THREE____EIGHT______FOUR____SIX______ONE__, gp_EGW__ONE____TWO____ZERO____ONE____ZERO______FOUR____SIX______ONE__, gp_EGW__ZERO____SEVEN____EIGHT____ZERO____EIGHT______FOUR____SIX______ONE__, gp_EGW__ZERO____SIX____FIVE____FIVE____EIGHT______FOUR____SIX______ONE__, gp_EGV__NINE____ONE____SEVEN____SEVEN____NINE______FOUR____SIX______ONE__, gp_EGW__ONE____THREE____ONE____ONE____EIGHT______FOUR____SIX______ONE__, gp_EGV__NINE____TWO____SEVEN____FIVE____SEVEN______FOUR____SIX______ONE__, gp_EGV__NINE____FOUR____ONE____FIVE____THREE______FOUR____SIX______ONE__, gp_EGW__ZERO____NINE____EIGHT____THREE____NINE______FOUR____SIX______ONE__, gp_EGW__ZERO____FIVE____FOUR____FIVE____ONE______FOUR____SIX______ONE__, gp_EGW__ONE____ZERO____ONE____SIX____EIGHT______FOUR____SIX______ONE__, gp_EGW__ZERO____NINE____TWO____NINE____ZERO______FOUR____SIX______ONE__, gp_EGW__ONE____TWO____EIGHT____FIVE____THREE______FOUR____SIX______ONE__, gp_EGW__ZERO____FIVE____FOUR____FIVE____FIVE______FOUR____SIX______ONE__, gp_EGW__ZERO____EIGHT____THREE____THREE____SEVEN______FOUR____SIX______ONE__, gp_EGW__ZERO____NINE____TWO____NINE____ONE______FOUR____SIX______ONE__, gp_EGW__ZERO____FIVE____FOUR____FIVE____SIX______FOUR____SIX______ONE__, gp_EGW__ONE____ONE____FOUR____ZERO____FIVE______FOUR____SIX______ONE__, gp_EGW__ONE____ONE____FOUR____ZERO____SIX______FOUR____SIX______ONE__, gp_EGW__ONE____FOUR____FOUR____NINE____ONE______FOUR____SIX______ONE__, gp_EGW__ONE____FOUR____FOUR____NINE____ZERO______FOUR____SIX______ONE__, gp_EGV__NINE____ONE____SEVEN____THREE____SEVEN______FOUR____SIX______ONE__, gp_EGV__NINE____NINE____SEVEN____FOUR____EIGHT______FOUR____SIX______ONE__, gp_EGW__ZERO____FIVE____EIGHT____ONE____NINE______FOUR____SIX______ONE__